Redox Metabolism in an organism or community that the file does not name
Subsystem of SRR9206254.asm1 (Gibbons-Lab/2021_microbiome_course_data), a genome-scale metabolic model of an organism or community that the file does not name. It holds 7 reactions and 8 genes.
The model file names no subsystems; reactions are grouped by the subsystem or pathway that their identifiers have in BiGG, VMH, KEGG or MetaCyc, so a group may be only a fragment of its pathway.

reaction | equation | compartment | EC | gene rule | PMID
Aldehyde dehydrogenase  formaldehyde  NAD | Formaldehyde + H2O + NAD+ → Formate + 2 H+ + NADH | cytosol | 1.2.1.46 | k141_484_14 or k141_987_63 | -
CYTBD2 | 2 H+ [cytosol] + Menaquinol 8 [cytosol] + 0.5 O2 [cytosol] → H2O [cytosol] + 2 H+ [extracellular space] + Menaquinone 8 [cytosol] | several | - | k141_627_83 | -
MYCTR | 2 Mycothiol (reduced) + NADP+ ⇌ H+ + Mycothiol (oxidized - dimer) + NADPH | cytosol | - | k141_714_126 | -
MYCTR2 | Oxidized glutathione + 2 Mycothiol (reduced) → 2 Reduced glutathione + Mycothiol (oxidized - dimer) | cytosol | - | k141_714_126 | -
Nitronate Monooxygenase | Ethanolamine + Reduced FMN + O2 → Acetaldehyde + FMN C17H19N4O9P + Nitrite + 6 H+ | cytosol | - | k141_647_43 or k141_704_24 | -
CMCBTFL | Carboxymycobactin T (R=8 carbon, final carbon is carboxyl group) [cytosol] + Iron (Fe3+) [extracellular space] → Iron(III) chelated carboxymycobactin T (R=8 carbon, final carbon is carboxyl group) [cytosol] | several | - | k141_750_65 and k141_750_66 | -
CMCBTFU | Iron(III) chelated carboxymycobactin T (R=8 carbon, final carbon is carboxyl group) → Carboxymycobactin T (R=8 carbon, final carbon is carboxyl group) + Iron (Fe3+) + H+ | cytosol | - | k141_750_65 and k141_750_66 | -

Genes: k141_484_14, k141_987_63, k141_750_65, k141_750_66, k141_627_83, k141_714_126, k141_647_43, k141_704_24